One subsystem of 1302.83 (emmamglass/PATHGENN), a genome-scale metabolic model of Streptococcus gordonii: 57 reactions and 53 genes.
The model file names no subsystems; reactions are grouped by the subsystem or pathway that their identifiers have in BiGG, VMH, KEGG or MetaCyc, so a group may be only a fragment of its pathway.
Gene identifiers with a prefix, such as sgo:SGO_1031, appear to be sequence matches in KEGG and can belong to other species.

1. Cytidylate Kinase, EC 2.7.4.14, 2.7.4.25
   CMP + ATP + H+ <=> CDP + ADP  (cytosol)
   Genes: sgo:SGO_1031

2. 2'-Deoxycytidine diphosphate:oxidized-thioredoxin 2'-oxidoreductase, EC 1.17.4.1
   CDP + trdrd <=> H2O + dCDP + trdox  (cytosol)
   Genes: rmr:Rmar_0431 or sgo:SGO_1558 or sgo:SGO_1559 or jpo:G7058_09485 or mkr:MKOR_38700 or abi:Aboo_1160

3. Cytidylate Kinase, EC 2.7.4.14, 2.7.4.25
   dCMP + ATP + H+ <=> dCDP + ADP  (cytosol)
   Genes: sgo:SGO_1031

4. dCTP:cytidine 5'-phosphotransferase, EC 2.7.1.48
   dCTP + Cytidine <=> CMP + H+ + dCDP  (cytosol)
   Genes: sgo:SGO_0951 or ssa:SSA_0105

5. dCTP:uridine 5'-phosphotransferase, EC 2.7.1.48
   Uridine + dCTP <=> H+ + UMP + dCDP  (cytosol)
   Genes: sgo:SGO_0951 or ssa:SSA_0105

6. Ump Kinase, EC 2.7.4.14, 2.7.4.22, 2.7.4.4
   ATP + H+ + UMP <=> UDP + ADP  (cytosol)
   Genes: sgo:SGO_1031 or sgo:SGO_1452

7. Rxnqt-4150, EC 3.1.3.5
   H2O + UMP => Phosphate + Uridine  (cytosol)
   Genes: bih:BIP78_1623 or ski:D7D50_06130 or sgo:SGO_0096 or bcir:C2I06_22655 or scf:Spaf_1712

8. Cytidine Deaminase, EC 3.5.4.5
   Cytidine + H2O + H+ <=> Uridine + NH3  (cytosol)
   Genes: sagp:V193_04415 or sgo:SGO_1081 or fpr:FP2_09840

9. Uridine:Phosphate Alpha-D-Ribosyltransferase, EC 2.4.2.2, 2.4.2.3
   Phosphate + Uridine <=> Uracil + Ribose 1-phosphate  (cytosol)
   Genes: sgo:SGO_1079 or glo:Glov_2578

10. deoxyuridine:orthophosphate 2-deoxy-D-ribosyltransferase, EC 2.4.2.1, 2.4.2.23, 2.4.2.3
   Phosphate + Deoxyuridine <=> Uracil + deoxyribose-1-phosphate  (cytosol)
   Genes: sor:SOR_1519 or sgo:SGO_1079 or sgo:SGO_1260 or sgo:SGO_1263 or glo:Glov_2578

11. UMP diphosphorylase, EC 2.4.2.9
   Uracil + PRPP => PPi + H+ + UMP  (cytosol)
   Genes: ssa:SSA_1345 or ssa:SSA_1732 or sgo:SGO_1107

12. ITP:uridine 5'-phosphotransferase, EC 2.7.1.48
   ITP + Uridine <=> IDP + H+ + UMP  (cytosol)
   Genes: sgo:SGO_0951 or ssa:SSA_0105

13. ITP:cytidine 5'-phosphotransferase, EC 2.7.1.48
   ITP + Cytidine <=> CMP + H+ + IDP  (cytosol)
   Genes: sgo:SGO_0951 or ssa:SSA_0105

14. dUTP:uridine 5'-phosphotransferase, EC 2.7.1.48
   Uridine + dUTP <=> H+ + UMP + dUDP  (cytosol)
   Genes: sgo:SGO_0951 or ssa:SSA_0105

15. dGTP:uridine 5'-phosphotransferase, EC 2.7.1.48
   dGTP + Uridine <=> H+ + UMP + dGDP  (cytosol)
   Genes: sgo:SGO_0951 or ssa:SSA_0105

16. GTP:uridine 5'-phosphotransferase, EC 2.7.1.48
   GTP + Uridine <=> GDP + H+ + UMP  (cytosol)
   Genes: sgo:SGO_0951 or ssa:SSA_0105

17. UTP:uridine 5'-phosphotransferase, EC 2.7.1.48
   UTP + Uridine <=> UDP + H+ + UMP  (cytosol)
   Genes: sgo:SGO_0951 or ssa:SSA_0105

18. dTTP:uridine 5'-phosphotransferase, EC 2.7.1.48
   Uridine + TTP <=> H+ + UMP + dTDP  (cytosol)
   Genes: sgo:SGO_0951 or ssa:SSA_0105

19. ATP:uridine 5'-phosphotransferase, EC 2.7.1.48
   ATP + Uridine <=> ADP + H+ + UMP  (cytosol)
   Genes: sgo:SGO_0951 or ssa:SSA_0105

20. dATP:uridine 5'-phosphotransferase, EC 2.7.1.48
   dATP + Uridine <=> H+ + UMP + dADP  (cytosol)
   Genes: sgo:SGO_0951 or ssa:SSA_0105

21. dATP:cytidine 5'-phosphotransferase, EC 2.7.1.48
   dATP + Cytidine <=> CMP + H+ + dADP  (cytosol)
   Genes: sgo:SGO_0951 or ssa:SSA_0105

22. Thymidylate Kinase, EC 2.7.4.12, 2.7.4.13, 2.7.4.9
   ATP + H+ + dTMP <=> dTDP + ADP  (cytosol)
   Genes: euz:DVS28_a4362 or sgo:SGO_1539

23. dTTP:cytidine 5'-phosphotransferase, EC 2.7.1.48
   TTP + Cytidine <=> CMP + H+ + dTDP  (cytosol)
   Genes: sgo:SGO_0951 or ssa:SSA_0105

24. dGTP:cytidine 5'-phosphotransferase, EC 2.7.1.48
   dGTP + Cytidine <=> CMP + H+ + dGDP  (cytosol)
   Genes: sgo:SGO_0951 or ssa:SSA_0105

25. 2'-Deoxyuridine 5'-diphosphate:oxidized-thioredoxin, EC 1.17.4.1
   trdrd + UDP <=> dUDP + trdox + H2O  (cytosol)
   Genes: rmr:Rmar_0431 or sgo:SGO_1558 or sgo:SGO_1559 or jpo:G7058_09485 or mkr:MKOR_38700 or abi:Aboo_1160

26. ATP:dUMP phosphotransferase, EC 2.7.4.4, 2.7.4.9
   ATP + H+ + dUMP <=> ADP + dUDP  (cytosol)
   Genes: euz:DVS28_a4362 or sgo:SGO_1539

27. dUTP:cytidine 5'-phosphotransferase, EC 2.7.1.48
   dUTP + Cytidine <=> CMP + H+ + dUDP  (cytosol)
   Genes: sgo:SGO_0951 or ssa:SSA_0105

28. Thioredoxin Reductase (Nadph), EC 1.6.4.5, 1.8.1.9
   NADPH + H+ + trdox <=> NADP + trdrd  (cytosol)
   Genes: sgo:SGO_0581 or tpr:Tpau_2496 or myn:MyAD_13165 or msal:DSM43276_02439 or pdq:CL55_00015450

29. Thymidine:Phosphate Deoxy-Alpha-D-Ribosyltransferase, EC 2.4.2.2, 2.4.2.4
   Phosphate + Thymidine <=> Thymine + deoxyribose-1-phosphate  (cytosol)
   Genes: sgo:SGO_1079

30. Cytidine:orthophosphate alpha-D-ribosyltransferase, EC 2.4.2.2
   Cytosine + Ribose 1-phosphate => Phosphate + Cytidine  (cytosol)
   Genes: sgo:SGO_1079

31. UTP:cytidine 5'-phosphotransferase, EC 2.7.1.48
   UTP + Cytidine <=> UDP + CMP + H+  (cytosol)
   Genes: sgo:SGO_0951 or ssa:SSA_0105

32. ATP:cytidine 5'-phosphotransferase, EC 2.7.1.-, 2.7.1.213, 2.7.1.48
   ATP + Cytidine <=> ADP + CMP + H+  (cytosol)
   Genes: sgo:SGO_0951 or ssa:SSA_0105

33. GTP:cytidine 5'-phosphotransferase, EC 2.7.1.-, 2.7.1.48
   GTP + Cytidine <=> GDP + CMP + H+  (cytosol)
   Genes: sgo:SGO_0951 or ssa:SSA_0105

34. Dutp Pyrophosphatase, EC 3.6.1.19, 3.6.1.23
   dUTP + H2O => dUMP + PPi + 2 H+  (cytosol)
   Genes: pbq:C3V37_07720 or ntr:B0W44_04475 or sgo:SGO_1675 or soi:I872_09440

35. 5'-Nucleotidase (Dump), EC 3.1.3.5
   H2O + dUMP => Phosphate + Deoxyuridine  (cytosol)
   Genes: bih:BIP78_1623 or ski:D7D50_06130 or sgo:SGO_0096 or bcir:C2I06_22655 or scf:Spaf_1712

36. Deoxycytidine aminohydrolase, EC 3.5.4.14, 3.5.4.5
   Deoxycytidine + H2O + H+ <=> Deoxyuridine + NH3  (cytosol)
   Genes: sagp:V193_04415 or sgo:SGO_1081 or fpr:FP2_09840

37. ATP:deoxyuridine 5'-phosphotransferase, EC 2.7.1.21
   ATP + Deoxyuridine <=> ADP + H+ + dUMP  (cytosol)
   Genes: sgo:SGO_1155

38. Dcmp Aminohydrolase, EC 3.5.4.12
   H2O + H+ + dCMP <=> NH3 + dUMP  (cytosol)
   Genes: sgo:SGO_0981

39. 5,10-Methylenetetrahydrofolate:dUMP C-methyltransferase, EC 2.1.1.45
   5-10-Methylenetetrahydrofolate + dUMP => dTMP + Dihydrofolate  (cytosol)
   Genes: sgo:SGO_1143

40. 5'-nucleotidase (dTMP), EC 3.1.3.35, 3.1.3.5
   dTMP + H2O => Thymidine + Phosphate  (cytosol)
   Genes: bih:BIP78_1623 or ski:D7D50_06130 or sgo:SGO_0096 or bcir:C2I06_22655 or scf:Spaf_1712

41. ATP:thymidine 5'-phosphotransferase, EC 2.7.1.21
   Thymidine + ATP <=> dTMP + ADP + H+  (cytosol)
   Genes: sgo:SGO_1155

42. CARBPSYN-RXN, EC 6.3.5.5
   H2CO3 + H2O + 2 ATP + L-Glutamine => Carbamoylphosphate + 2 ADP + Phosphate + L-Glutamate + 2 H+  (cytosol)
   Genes: ssa:SSA_1342 or apak:AP3564_10055 or haxi:HAALTHF_04080n or ssa:SSA_1341

43. ASPCARBTRANS-RXN, EC 2.1.3.2
   L-Aspartate + Carbamoylphosphate => Phosphate + H+ + N-Carbamoyl-L-aspartate  (cytosol)
   Genes: sgo:SGO_1109

44. Dihydroorotase, EC 3.5.2.3
   N-Carbamoyl-L-aspartate + H+ <=> S-Dihydroorotate + H2O  (cytosol)
   Genes: sgo:SGO_1248

45. Dihydroorotate Dehydrogenase (Ambiguous), EC 1.3.3.1, 1.3.98.1
   O2 + S-Dihydroorotate => Orotate + H2O2  (cytosol)
   Genes: ssa:SSA_0373

46. (S)-Dihydroorotate:Nad+ Oxidoreductase, EC 1.3.1.14, 1.3.3.2
   NAD + S-Dihydroorotate <=> NADH + H+ + Orotate  (cytosol)
   Genes: ssa:SSA_1242 or cow:Calow_1168

47. OPRT, EC 2.4.2.10
   PPi + H+ + Orotidylic acid <=> PRPP + Orotate  (cytosol)
   Genes: sgo:SGO_1253

48. ODCase, EC 4.1.1.23
   Orotidylic acid + H+ => CO2 + UMP  (cytosol)
   Genes: sgo:SGO_1254

49. 5'-Nucleotidase (Dcmp), EC 3.1.3.-, 3.1.3.5
   H2O + dCMP => Phosphate + Deoxycytidine  (cytosol)
   Genes: bih:BIP78_1623 or ski:D7D50_06130 or sgo:SGO_0096 or bcir:C2I06_22655 or scf:Spaf_1712

50. Cytidine-5'-Monophosphate Phosphohydrolase, EC 3.1.3.5, 3.1.3.91
   H2O + CMP => Phosphate + Cytidine  (cytosol)
   Genes: bih:BIP78_1623 or ski:D7D50_06130 or sgo:SGO_0096 or bcir:C2I06_22655 or scf:Spaf_1712

51. P1,P4-Bis(5'-Uridyl)-Tetraphosphate Uridylohydrolase, EC 3.6.1.17
   UppppU + H2O => UTP + H+ + UMP  (cytosol)
   Genes: pog:Pogu_2686

52. CTP synthase, EC 6.3.4.2
   H2O + ATP + L-Glutamine + UTP => ADP + Phosphate + L-Glutamate + CTP + 2 H+  (cytosol)
   Genes: sgo:SGO_1748

53. Utp:Ammonia Ligase (Adp-Forming), EC 6.3.4.2
   ATP + NH3 + UTP => ADP + Phosphate + CTP + 2 H+  (cytosol)
   Genes: sgo:SGO_1748

54. 2',3'-Cyclic UMP 3'-nucleotidohydrolase, EC 3.1.4.16
   2',3'-Cyclic UMP + H2O <=> 3'-UMP + H+  (cytosol)
   Genes: ski:D7D50_06130 or bcir:C2I06_22655

55. 3'-nucleotidase (3'-UMP), EC 3.1.3.6
   H2O + 3'-UMP => Phosphate + Uridine  (cytosol)
   Genes: ski:D7D50_06130 or bcir:C2I06_22655

56. 2',3'-Cyclic CMP 3'-nucleotidohydrolase, EC 3.1.4.16
   2',3'-Cyclic CMP + H2O <=> 3'-CMP + H+  (cytosol)
   Genes: ski:D7D50_06130 or bcir:C2I06_22655

57. 3'-nucleotidase (3'-cMP), EC 3.1.3.6
   H2O + 3'-CMP => Phosphate + Cytidine  (cytosol)
   Genes: ski:D7D50_06130 or bcir:C2I06_22655

Subsystem: Pyrimidine metabolism